heme b biosynthesis V (aerobic) in an organism or community that the file does not name
Subsystem of output_orthofinder_from_HS (PaulineGHG/aucomana), a genome-scale metabolic model of an organism or community that the file does not name. It holds 3 reactions and 3 genes.

1. ferrochelatase
   protoheme + 2 H+ <-> protoporphyrin IX + Fe2+  (cytosol)
   Genes: ECIAI1_0478

2. uroporphyrinogen decarboxylase
   uroporphyrinogen-III + 4 H+ -> coproporphyrinogen III + 4 CO2  (cytosol)
   Genes: ECIAI1_4212

3. coproporphyrinogen III oxidase, aerobic
   coproporphyrinogen III + 2 H+ + dioxygen -> protoporphyrinogen IX + 2 CO2 + 2 H2O  (cytosol)
   Genes: ECIAI1_2493

Genes: ECIAI1_0478, ECIAI1_2493, ECIAI1_4212